One subsystem of human (SysBioChalmers/EnzymeConstrained_humanModels), a genome-scale metabolic model of Homo sapiens: 35 reactions and 49 genes.

- isocitrate + NADP+ -> AKG + CO2 + H+ + NADPH in the peroxisome. HMR_0712 (EC 1.1.1.42), encoded by (IDH1) or (IDH2).
- 2 ferricytochrome B5 + H+ + NADH <-> 2 ferrocytochrome B5 + NAD+ in the cytosol. HMR_3992 (EC 1.6.2.2), encoded by (CYB5R4) or (CYB5R3) or (CYB5R1) or (CYB5R2) or (CYB5R5).
- 3-hydroxyanthranilate + O2 -> 2-amino-3-carboxymuconate semialdehyde in the cytosol. HMR_4228 (EC 1.13.11.6), encoded by HAAO.
- H2O + NAD+ -> AMP + H+ + nicotinamide D-ribonucleotide in the cytosol. HMR_4263 (EC 3.6.1.22), encoded by NUDT12.
- H+ + H2O + nicotinamide D-ribonucleotide -> NH3 + nicotinate ribonucleotide in the cytosol. HMR_4259 (EC 3.5.1.42), no gene assigned.
- H2O + nicotinate ribonucleotide -> nicotinate D-ribonucleoside + Pi in the cytosol. HMR_4252 (EC 3.1.3.5), encoded by (ACP3) or (NT5C2) or (NT5C1A) or (NT5C3A) or (NT5C) or (NT5E) or (NT5C3B) or (RBAK) or (NT5C1B) or (NT5M).
- ATP + nicotinate D-ribonucleoside -> ADP + nicotinate ribonucleotide in the cytosol. HMR_4253, no gene assigned.
- H+ + nicotinate + PRPP <-> nicotinate ribonucleotide + PPi in the cytosol. HMR_4254 (EC 2.4.2.11), encoded by NAPRT.
- ATP + nicotinate ribonucleotide <-> deamido-NAD + PPi in the cytosol. HMR_4257 (EC 2.7.7.1, 2.7.7.18), encoded by (NMNAT2) or (NMNAT3) or (NMNAT1).
- deamido-NAD + H2O -> AMP + nicotinate ribonucleotide in the cytosol. HMR_4255 (EC 3.6.1.22, 3.6.1.9), encoded by (NUDT12) or (ENPP3) or (ENPP1).
- ATP + deamido-NAD + glutamine + H2O -> AMP + glutamate + NAD+ + PPi in the cytosol. HMR_4260 (EC 6.3.5.1), encoded by NADSYN1.
- ATP + deamido-NAD + NH3 -> AMP + NAD+ + PPi in the cytosol. HMR_4261 (EC 6.3.5.1), encoded by NADSYN1.
- nicotinate D-ribonucleoside + Pi -> H+ + nicotinate + ribose-1-phosphate in the cytosol. HMR_4662 (EC 2.4.2.1), encoded by PNP.
- H+ + nicotinamide + ribose-1-phosphate <-> nicotinamide ribonucleoside + Pi in the cytosol. HMR_8791 (EC 2.4.2.1), encoded by PNP.
- ATP + nicotinamide ribonucleoside -> ADP + H+ + nicotinamide D-ribonucleotide in the cytosol. HMR_4265 (EC 2.7.1.22), encoded by (NMRK2) or (NMRK1).
- nicotinamide D-ribonucleotide + PPi <-> nicotinamide + PRPP in the cytosol. HMR_4262 (EC 2.4.2.12), encoded by NAMPT.
- H+ + nicotinamide + SAM -> 1-methylnicotinamide + SAH in the cytosol. HMR_7676 (EC 2.1.1.1), encoded by NNMT.
- 1-methylnicotinamide + H2O + O2 -> H+ + H2O2 + N1-methyl-4-pyridone-5-carboxamide in the cytosol. HMR_7677 (EC 1.2.3.1), encoded by AOX1.
- 1-methylnicotinamide + H2O + O2 -> H+ + H2O2 + N1-methyl-2-pyridone-5-carboxamide in the cytosol. HMR_7678 (EC 1.2.3.1), encoded by AOX1.
- H+ + PRPP + quinolinate -> CO2 + nicotinate ribonucleotide + PPi in the cytosol. HMR_4251 (EC 2.4.2.19), encoded by QPRT.
- H+ + H2O + nicotinamide D-ribonucleotide -> nicotinamide ribonucleoside + Pi in the cytosol. HMR_4264 (EC 3.1.3.5), encoded by (ACP3) or (NT5C2) or (NT5C1A) or (NT5C3A) or (NT5C) or (NT5E) or (NT5C3B) or (NT5C1B) or (NT5M).
- ATP + H+ + nicotinamide D-ribonucleotide -> NAD+ + PPi in the mitochondria. HMR_4267 (EC 2.7.7.1), encoded by (NMNAT2) or (NMNAT3) or (NMNAT1).
- ATP + NAD+ -> ADP + NADP+ in the mitochondria. HMR_4268 (EC 2.7.1.23), encoded by (NADK) or (NADK2).
- ATP + NAD+ -> ADP + NADP+ in the cytosol. HMR_4269 (EC 2.7.1.23), encoded by (NADK) or (NADK2).
- H2O + NADP+ -> NAD+ + Pi in the cytosol. HMR_4270 (EC 3.1.3.2), encoded by (ACP3) or (ACP5) or (ACP4) or (ACP1) or (PXYLP1) or (ACP6) or (ACP7) or (LOC101060704).
- ATP + nicotinate ribonucleotide <-> deamido-NAD + PPi in the nucleus. HMR_4276 (EC 2.7.7.1), encoded by NMNAT1.
- ATP + deamido-NAD + NH3 -> AMP + NAD+ + PPi in the nucleus. HMR_4278 (EC 6.3.5.1), encoded by NADSYN1.
- ATP + NAD+ -> ADP + NADP+ in the nucleus. HMR_4279 (EC 2.7.1.23), encoded by (NADK) or (NADK2).
- H2O + NAD+ -> ADP-ribose + H+ + nicotinamide in the extracellular. HMR_7142 (EC 3.2.2.5), encoded by (CD38) or (BST1).
- H2O + NAD+ -> ADP-ribose + H+ + nicotinamide in the cytosol. HMR_7143 (EC 3.2.2.5), encoded by (CD38) or (BST1).
- [protein]-L-arginine + NAD+ -> [protein]-omega-N-(ADP-D-ribosyl)-L-arginine + H+ + nicotinamide in the cytosol. HMR_7623 (EC 2.4.2.31), encoded by (SIRT6) or (ART4) or (ART1) or (ART3) or (ART5).
- [protein]-L-arginine + NAD+ -> N(omega)-(ADP-D-ribosyl)-L-arginine + nicotinamide in the cytosol. HMR_7625 (EC 2.4.2.31), encoded by (SIRT6) or (ART4) or (ART1) or (ART3) or (ART5).
- H2O + NADP+ -> ADP-ribose-2-phosphate + H+ + nicotinamide in the cytosol. HMR_7627 (EC 3.2.2.5), encoded by (CD38) or (BST1).
- H2O + NADP+ -> ADP-ribose-2-phosphate + H+ + nicotinamide in the extracellular. HMR_8788 (EC 3.2.2.5), encoded by (CD38) or (BST1).
- ATP + H+ + nicotinamide D-ribonucleotide -> NAD+ + PPi in the nucleus. HMR_8790 (EC 2.7.7.1), encoded by NMNAT1.

Genes: IDH1, IDH2, CYB5R4, CYB5R3, CYB5R1, CYB5R2, CYB5R5, HAAO, QPRT, ACP3, NT5C2, NT5C1A, NT5C3A, NT5C, NT5E, NT5C3B, RBAK, NT5C1B, NT5M, NAPRT, NUDT12, ENPP3, ENPP1, NMNAT2, NMNAT3, NMNAT1, NADSYN1, NAMPT, NMRK2, NMRK1, NADK, NADK2, ACP5, ACP4, ACP1, PXYLP1, ACP6, ACP7, LOC101060704, PNP, CD38, BST1, SIRT6, ART4, ART1, ART3, ART5, NNMT, AOX1

Subsystem: Nicotinate and nicotinamide metabolism